# Streptomycin biosynthesis - Thermotoga sp. RQ7
KEGG pathway thr00521
Organism: Thermotoga sp. RQ7 (Prokaryotes > Bacteria > Thermotogota > Thermotoga)
The steps and any description are KEGG's general ones. This genome's genes are matched to them by orthology.
Class: Metabolism > Biosynthesis of other secondary metabolites

Streptomycin is an aminocyclitol-aminoglycoside antibiotic produced by Streptomyces griseus. Streptomycin consists of aminocyclitol (streptidine), 6-deoxyhexose (streptose), and N-methyl-L-glucosamine moieties, which are formed by independent biosynthetic pathways. All of the moieties are derived from D-glucose. The streptidine moiety is synthesized via myo-inositol, which is then oxidized at C-1 and transaminated to give scyllo-inosamine. After phosphorylation, the compound is transamidinated by arginine. The same procedure is repeated at the C-3 position. The streptose moiety is made from D-glucose via a dTDP-glucose pathway. The exact biosynthetic route for the N-methyl-L-glucosamine moiety is unknown, though the biosynthetic gene cluster have been proposed.

## Reactions
- D-Glucose 1-phosphate => dTDP-glucose. dTTP + D-Glucose 1-phosphate <=> Diphosphate + dTDP-glucose (R02328, EC 2.7.7.24). Catalysed by glucose-1-phosphate thymidylyltransferase: TRQ7_00325.
- D-Glucose 6-phosphate <=> 1D-myo-Inositol 3-phosphate (R07324, EC 5.5.1.4). Catalysed by myo-inositol-1-phosphate synthase: TRQ7_06820.
- 1D-myo-Inositol 3-phosphate => myo-Inositol. 1D-myo-Inositol 3-phosphate + H2O <=> myo-Inositol + Orthophosphate (R01187, EC 3.1.3.25). Catalysed by myo-inositol-1(or 4)-monophosphatase: TRQ7_06850.
- myo-Inositol => 2,4,6/3,5-Pentahydroxycyclohexanone. myo-Inositol + NAD+ <=> 2,4,6/3,5-Pentahydroxycyclohexanone + NADH + H+ (R01183, EC 1.1.1.18). Catalysed by myo-inositol 2-dehydrogenase / D-chiro-inositol 1-dehydrogenase: TRQ7_02775.
- D-Glucose => D-Glucose 6-phosphate. ATP + D-Glucose <=> ADP + D-Glucose 6-phosphate (R00299, EC 2.7.1.2). Catalysed by glucokinase: TRQ7_06560.
